Purine synthesis in Salmonella enterica subsp enterica serovar Agona str 46 E 09
Subsystem of AGORA2 Salmonella enterica subsp enterica serovar Agona str 46 E 09, a genome-scale metabolic model of Salmonella enterica subsp enterica serovar Agona str 46 E 09, version 2.01. It holds 13 reactions and 13 genes.

1. adenylsuccinate lyase, EC 4.3.2.2
   N6-(1,2-Dicarboxyethyl)-AMP <=> AMP + Fumarate  (cytosol)
   Genes: (SA46_RS15775 or WP_000423763.1) or (SA46_RS15775 or WP_000423763.1)

2. adenylosuccinate lyase, EC 4.3.2.2
   (S)-2-[5-Amino-1-(5-phospho-D-ribosyl)imidazole-4-carboxamido]succinate <=> 5-Amino-1-(5-Phospho-D-ribosyl)imidazole-4-carboxamide + Fumarate  (cytosol)
   Genes: (WP_000423763.1 or SA46_RS15775) or (WP_000423763.1 or SA46_RS15775)

3. Phosphoribosylaminoimidazolecarboxamide Formyltransferase, EC 2.1.2.3
   10-Formyltetrahydrofolate + 5-Amino-1-(5-Phospho-D-ribosyl)imidazole-4-carboxamide <=> 5-Formamido-1-(5-phospho-D-ribosyl)imidazole-4-carboxamide + 5,6,7,8-Tetrahydrofolate  (cytosol)
   Genes: 1265623.3.4708_12.peg

4. IMP Cyclohydrolase, EC 2.1.2.3, 3.5.4.10
   H2O + IMP <=> 5-Formamido-1-(5-phospho-D-ribosyl)imidazole-4-carboxamide  (cytosol)
   Genes: 1265623.3.4708_12.peg

5. Glutamine Phosphoribosyldiphosphate Amidotransferase, EC 2.4.2.14
   L-glutamine + H2O + 5-Phospho-alpha-D-ribose 1-diphosphate => L-glutamate + Diphosphate + 5-Phospho-beta-D-ribosylamine  (cytosol)
   Genes: 1265623.3.2233.peg

6. phosphoribosylglycinamide synthetase, EC 6.3.4.13
   ATP + Glycine + 5-Phospho-beta-D-ribosylamine => ADP + N1-(5-Phospho-D-ribosyl)glycinamide + H+ + phosphate  (cytosol)
   Genes: 1265623.3.4709.peg

7. phosphoribosylglycinamide formyltransferase, irreversible, EC 2.1.2.2
   10-Formyltetrahydrofolate + N1-(5-Phospho-D-ribosyl)glycinamide => N2-Formyl-N1-(5-phospho-D-ribosyl)glycinamide + H+ + 5,6,7,8-Tetrahydrofolate  (cytosol)
   Genes: 1265623.3.2643_3.peg

8. Phosphoribosylformylglycinamidine Synthase, EC 6.3.5.3
   ATP + N2-Formyl-N1-(5-phospho-D-ribosyl)glycinamide + L-glutamine + H2O => ADP + 2-(Formamido)-N1-(5-phospho-D-ribosyl)acetamidine + L-glutamate + H+ + phosphate  (cytosol)
   Genes: 1265623.3.3790_5_6.peg or 1265623.3.3790_5_6.peg

9. phosphoribosylaminoimidazole synthase, EC 6.3.3.1
   ATP + 2-(Formamido)-N1-(5-phospho-D-ribosyl)acetamidine => ADP + 5-amino-1-(5-phospho-D-ribosyl)imidazole + 2 H+ + phosphate  (cytosol)
   Genes: 1265623.3.2644_8.peg

10. Phosphoribosylaminoimidazole carboxylase, EC 4.1.1.21
   5-amino-1-(5-phospho-D-ribosyl)imidazole + ATP + Bicarbonate => 5-amino-1-(5-phospho-D-ribosyl)imidazole-4-carboxylate + ADP + H+ + phosphate  (cytosol)
   Genes: 1265623.3.1242_15.peg

11. phosphoribosylaminoimidazolesuccinocarboxamide synthase, EC 6.3.2.6
   5-amino-1-(5-phospho-D-ribosyl)imidazole-4-carboxylate + L-aspartate + ATP => (S)-2-[5-Amino-1-(5-phospho-D-ribosyl)imidazole-4-carboxamido]succinate + ADP + H+ + phosphate  (cytosol)
   Genes: 1265623.3.2659_10.peg

12. GAR transformylase-T, EC 2.1.2.-
   ATP + Formate + N1-(5-Phospho-D-ribosyl)glycinamide => ADP + N2-Formyl-N1-(5-phospho-D-ribosyl)glycinamide + H+ + phosphate  (cytosol)
   Genes: WP_000173431.1 or SA46_RS10250

13. Insosine Kinase, EC 2.7.1.73
   ATP + Inosine => ADP + H+ + IMP  (cytosol)
   Genes: SA46_RS12760